Pathway: Microbial metabolism in diverse environments - Sander vitreus (walleye)
KEGG pathway svit01120
Organism: Sander vitreus (walleye) (Eukaryotes > Animals > Fishes > other Teleostei)
Projected from a reference pathway through KEGG orthologs, so not all of it need apply to this organism.
Only part of this genome's gene assignments is listed here.
Class: Pathway map

[Pentose phosphate pathway, oxidative phase, glucose-6P => ribulose-5P (module M00006, complete in this genome)]
1) beta-D-Glucose 6-phosphate <=> D-Glucono-1,5-lactone 6-phosphate. beta-D-Glucose 6-phosphate + NADP+ <=> D-Glucono-1,5-lactone 6-phosphate + NADPH + H+ (R02736, EC 1.1.1.363, 1.1.1.49). Catalysed by glucose-6-phosphate 1-dehydrogenase: 144520858, g6pd (144521121). Alternatively: beta-D-Glucose 6-phosphate + NAD+ <=> D-Glucono-1,5-lactone 6-phosphate + NADH + H+ (R10907, EC 1.1.1.363). Catalysed by glucose-6-phosphate 1-dehydrogenase: 144520858, g6pd.
2) D-Glucono-1,5-lactone 6-phosphate <=> 6-Phospho-D-gluconate. D-Glucono-1,5-lactone 6-phosphate + H2O <=> 6-Phospho-D-gluconate (R02035, EC 3.1.1.31). Catalysed by 6-phosphogluconolactonase: pgls (144530090).
3) 6-Phospho-D-gluconate <=> D-Ribulose 5-phosphate. 6-Phospho-D-gluconate + NADP+ <=> D-Ribulose 5-phosphate + CO2 + NADPH + H+ (R01528, EC 1.1.1.44). Catalysed by 6-phosphogluconate dehydrogenase: pgd (144520761). Alternatively: 6-Phospho-D-gluconate + NAD+ <=> D-Ribulose 5-phosphate + CO2 + NADH + H+ (R10221, EC 1.1.1.343). Catalysed by 6-phosphogluconate dehydrogenase: pgd.

[Further reactions]
* Acetyl-CoA <=> Malonyl-CoA. ATP + Acetyl-CoA + HCO3- <=> ADP + Orthophosphate + Malonyl-CoA (R00742, EC 6.4.1.2). Catalysed by acetyl-CoA carboxylase / biotin carboxylase 2: acacb (144518183); acetyl-CoA carboxylase / biotin carboxylase 1: acaca (144528002).
* 3-Hydroxypropionyl-CoA <=> Propenoyl-CoA. 3-Hydroxypropionyl-CoA <=> Propenoyl-CoA + H2O (R03045, EC 4.2.1.17). Catalysed by enoyl-CoA hydratase: echs1 (144532343); enoyl-CoA hydratase / 3-hydroxyacyl-CoA dehydrogenase / 3,2-trans-enoyl-CoA isomerase: ehhadh (144525169); enoyl-CoA hydratase / long-chain 3-hydroxyacyl-CoA dehydrogenase: hadhab (144535448).
* Propanoyl-CoA <=> (S)-Methylmalonyl-CoA. ATP + Propanoyl-CoA + HCO3- <=> ADP + Orthophosphate + (S)-Methylmalonyl-CoA (R01859, EC 6.4.1.3). Catalysed by propionyl-CoA carboxylase alpha subunit: pcca (144532313); propionyl-CoA carboxylase beta subunit: pccb (144534772).
* (R)-Methylmalonyl-CoA <=> Succinyl-CoA (R00833, EC 5.4.99.2). Catalysed by methylmalonyl-CoA mutase: mmut (144533285).
* Succinate <=> Fumarate. Quinone + Succinate <=> Hydroquinone + Fumarate (R02164, EC 1.3.5.1). Catalysed by succinate dehydrogenase (ubiquinone) cytochrome b560 subunit: sdhc (144526728).
* Fumarate <=> (S)-Malate. (S)-Malate <=> Fumarate + H2O (R01082, EC 4.2.1.2). Catalysed by fumarate hydratase, class II: fh (144523475).
* Crotonoyl-CoA <=> (S)-3-Hydroxybutanoyl-CoA. (S)-3-Hydroxybutanoyl-CoA <=> Crotonoyl-CoA + H2O (R03026, EC 4.2.1.17). Catalysed by enoyl-CoA hydratase: echs1; enoyl-CoA hydratase / 3-hydroxyacyl-CoA dehydrogenase / 3,2-trans-enoyl-CoA isomerase: ehhadh; enoyl-CoA hydratase / long-chain 3-hydroxyacyl-CoA dehydrogenase: hadhab.
* (S)-3-Hydroxybutanoyl-CoA <=> Acetoacetyl-CoA. (S)-3-Hydroxybutanoyl-CoA + NAD+ <=> Acetoacetyl-CoA + NADH + H+ (R01975, EC 1.1.1.35). Catalysed by 3-hydroxyacyl-CoA dehydrogenase: hadh (144525165); enoyl-CoA hydratase / 3-hydroxyacyl-CoA dehydrogenase / 3,2-trans-enoyl-CoA isomerase: ehhadh.
* Pyruvate <=> Oxaloacetate. ATP + Pyruvate + HCO3- <=> ADP + Orthophosphate + Oxaloacetate (R00344, EC 6.4.1.1). Catalysed by pyruvate carboxylase: pcxb (144534082).
* Oxaloacetate <=> (S)-Malate. (S)-Malate + NAD+ <=> Oxaloacetate + NADH + H+ (R00342, EC 1.1.1.37). Catalysed by malate dehydrogenase: mdh2 (144519934).
* 2-Oxoglutarate <=> Isocitrate. Isocitrate + NADP+ <=> 2-Oxoglutarate + CO2 + NADPH + H+ (R00267, EC 1.1.1.42). Catalysed by isocitrate dehydrogenase: 144519220, idh2 (144522118), idh1 (144525643).
* Isocitrate <=> cis-Aconitate. Isocitrate <=> cis-Aconitate + H2O (R01900, EC 4.2.1.3). Catalysed by aconitate hydratase: 144529680, aco1 (144534104), aco2 (144536240).
* cis-Aconitate <=> Citrate. Citrate <=> cis-Aconitate + H2O (R01325, EC 4.2.1.3). Catalysed by aconitate hydratase: 144529680, aco1, aco2.
* Citrate <=> Acetyl-CoA. ATP + Citrate + CoA <=> ADP + Orthophosphate + Acetyl-CoA + Oxaloacetate (R00352, EC 2.3.3.8). Catalysed by ATP citrate (pro-S)-lyase: aclya (144530148), aclyb (144536623).
* Isocitrate <=> Oxalosuccinate. Isocitrate + NADP+ <=> Oxalosuccinate + NADPH + H+ (R01899, EC 1.1.1.42). Catalysed by isocitrate dehydrogenase: 144519220, idh2, idh1.
* Oxalosuccinate <=> 2-Oxoglutarate. Oxalosuccinate <=> 2-Oxoglutarate + CO2 (R00268, EC 1.1.1.42). Catalysed by isocitrate dehydrogenase: 144519220, idh2, idh1.
* 2-Oxoglutarate <=> L-Glutamate. L-Glutamate + NADP+ + H2O <=> 2-Oxoglutarate + Ammonia + NADPH + H+ (R00248, EC 1.4.1.3). Catalysed by glutamate dehydrogenase (NAD(P)+): glud1b (144536757), 144537726.
* 3-Phospho-D-glycerate <=> 3-Phospho-D-glyceroyl phosphate. ATP + 3-Phospho-D-glycerate <=> ADP + 3-Phospho-D-glyceroyl phosphate (R01512, EC 2.7.2.3). Catalysed by phosphoglycerate kinase: pgk1 (144527353).
* 3-Phospho-D-glyceroyl phosphate <=> D-Glyceraldehyde 3-phosphate. D-Glyceraldehyde 3-phosphate + Orthophosphate + NAD+ <=> 3-Phospho-D-glyceroyl phosphate + NADH + H+ (R01061, EC 1.2.1.12). Catalysed by glyceraldehyde 3-phosphate dehydrogenase (phosphorylating): gapdh (144519489), 144529235.
* D-Glyceraldehyde 3-phosphate <=> Glycerone phosphate (R01015, EC 5.3.1.1). Catalysed by triosephosphate isomerase (TIM): tpi1b (144519463), tpi1a (144529353).
* D-Glyceraldehyde 3-phosphate + Glycerone phosphate <=> D-Fructose 1,6-bisphosphate. D-Fructose 1,6-bisphosphate <=> Glycerone phosphate + D-Glyceraldehyde 3-phosphate (R01068, EC 4.1.2.13). Catalysed by fructose-bisphosphate aldolase, class I: 144514195, aldob (144524441), aldocb (144527382), 144530616, aldoab (144536375).
* D-Erythrose 4-phosphate + Glycerone phosphate <=> Sedoheptulose 1,7-bisphosphate. Sedoheptulose 1,7-bisphosphate <=> Glycerone phosphate + D-Erythrose 4-phosphate (R01829, EC 4.1.2.13). Catalysed by fructose-bisphosphate aldolase, class I: 144514195, aldob, aldocb, 144530616, aldoab.
* D-Ribose 5-phosphate <=> D-Ribulose 5-phosphate (R01056, EC 5.3.1.6). Catalysed by ribose 5-phosphate isomerase A: rpia (144535247).
* L-2-Aminoadipate <=> 2-Oxoadipate. L-2-Aminoadipate + 2-Oxoglutarate <=> 2-Oxoadipate + L-Glutamate (R01939, EC 2.6.1.39). Catalysed by kynurenine/2-aminoadipate aminotransferase: aadat (144534485).
* L-Serine <=> Hydroxypyruvate. L-Serine + Glyoxylate <=> Hydroxypyruvate + Glycine (R00588, EC 2.6.1.45). Catalysed by alanine-glyoxylate transaminase / serine-glyoxylate transaminase / serine-pyruvate transaminase: agxta (144522942), agxtb (144526605).
* Hydroxypyruvate <=> D-Glycerate. D-Glycerate + NAD+ <=> Hydroxypyruvate + NADH + H+ (R01388, EC 1.1.1.81). Catalysed by glyoxylate/hydroxypyruvate reductase: grhprb (144523840), grhpra (144524432).
* 5-Carboxy-2-pentenoyl-CoA <=> (3S)-3-Hydroxyadipyl-CoA. 5-Carboxy-2-pentenoyl-CoA + H2O <=> (3S)-3-Hydroxyadipyl-CoA (R06942, EC 4.2.1.17). Catalysed by enoyl-CoA hydratase: echs1; enoyl-CoA hydratase / 3-hydroxyacyl-CoA dehydrogenase / 3,2-trans-enoyl-CoA isomerase: ehhadh; enoyl-CoA hydratase / long-chain 3-hydroxyacyl-CoA dehydrogenase: hadhab.
* (3S)-3-Hydroxyadipyl-CoA <=> 3-Oxoadipyl-CoA. (3S)-3-Hydroxyadipyl-CoA + NAD+ <=> 3-Oxoadipyl-CoA + NADH + H+ (R06941, EC 1.1.1.35). Catalysed by 3-hydroxyacyl-CoA dehydrogenase: hadh; enoyl-CoA hydratase / 3-hydroxyacyl-CoA dehydrogenase / 3,2-trans-enoyl-CoA isomerase: ehhadh.
* Oxaloacetate <=> L-Aspartate. L-Aspartate + 2-Oxoglutarate <=> Oxaloacetate + L-Glutamate (R00355, EC 2.6.1.1). Catalysed by aspartate aminotransferase, mitochondrial: 144517588.
* Acetate <=> Acetyl-CoA. ATP + Acetate + CoA <=> AMP + Diphosphate + Acetyl-CoA (R00235, EC 6.2.1.1). Catalysed by acetyl-CoA synthetase: 144520439, acss2l (144526714), 144533045, acss1 (144537690).
* (2R)-3-Sulfolactate <=> 3-Sulfopyruvate. (2R)-3-Sulfolactate + NAD+ <=> 3-Sulfopyruvate + NADH + H+ (R07136, EC 1.1.1.37). Catalysed by malate dehydrogenase: mdh2.
* 3-Oxopropanoate <=> Acetyl-CoA. 3-Oxopropanoate + CoA + NAD+ <=> Acetyl-CoA + CO2 + NADH + H+ (R00705, EC 1.2.1.18, 1.2.1.27). Catalysed by malonate-semialdehyde dehydrogenase (acetylating) / methylmalonate-semialdehyde dehydrogenase: 144533494, aldh6a1 (144535499).
* 3-Oxopropanoate <=> Acetyl-CoA. 3-Oxopropanoate + CoA + NADP+ <=> Acetyl-CoA + CO2 + NADPH + H+ (R00706, EC 1.2.1.18). Catalysed by malonate-semialdehyde dehydrogenase (acetylating) / methylmalonate-semialdehyde dehydrogenase: 144533494, aldh6a1.
* Glycerone <=> Glycerone phosphate. ATP + Glycerone <=> ADP + Glycerone phosphate (R01011, EC 2.7.1.29). Catalysed by triose/dihydroxyacetone kinase / FAD-AMP lyase (cyclizing): tkfc (144534510).
* D-Fructose 6-phosphate <=> D-Fructose 1,6-bisphosphate. ATP + D-Fructose 6-phosphate <=> ADP + D-Fructose 1,6-bisphosphate (R00756, EC 2.7.1.11). Catalysed by 6-phosphofructokinase 1: pfkmb (144516775), pfkma (144520840), pfkla (144525160), 144526132, 144536847.
* Acetaldehyde <=> Acetate. Acetaldehyde + NAD+ + H2O <=> Acetate + NADH + H+ (R00710, EC 1.2.1.3). Catalysed by aldehyde dehydrogenase family 9 member A1: aldh9a1b (144526836), 144527061.
* Acetaldehyde <=> Acetate. Acetaldehyde + NADP+ + H2O <=> Acetate + NADPH + H+ (R00711, EC 1.2.1.5). Catalysed by aldehyde dehydrogenase (NAD(P)+): aldh3b4 (144517622).
* Glycolate <=> Glyoxylate. Glycolate + NADP+ <=> Glyoxylate + NADPH + H+ (R00465, EC 1.1.1.79). Catalysed by glyoxylate/hydroxypyruvate reductase: grhprb, grhpra.
* Glycolate <=> Glyoxylate. Glycolate + Oxygen <=> Glyoxylate + Hydrogen peroxide (R00475, EC 1.1.3.15). Catalysed by (S)-2-hydroxy-acid oxidase: hao2 (144525567).
* Succinate <=> Succinyl-CoA. ITP + Succinate + CoA <=> IDP + Orthophosphate + Succinyl-CoA (R00727, EC 6.2.1.4). Catalysed by succinyl-CoA synthetase alpha subunit: suclg1 (144524578); succinyl-CoA synthetase beta subunit: sucla2 (144514006), suclg2 (144516547).
* Fumarate + Acetoacetate <=> 4-Fumarylacetoacetate. Acetoacetate + Fumarate <=> 4-Fumarylacetoacetate + H2O (R01364, EC 3.7.1.2). Catalysed by fumarylacetoacetase: fah (144522999).
* Pyruvate <=> Phosphoenolpyruvate. ATP + Pyruvate <=> ADP + Phosphoenolpyruvate (R00200, EC 2.7.1.40). Catalysed by pyruvate kinase: pkma (144519510), 144521538.
* Pyruvate <=> Acetyl-CoA. Pyruvate + CoA + NAD+ <=> Acetyl-CoA + CO2 + NADH + H+ (R00209, EC 1.2.1.104). Catalysed by pyruvate dehydrogenase E1 component subunit beta: pdhb (144517239); dihydrolipoyl dehydrogenase: dld (144521787); pyruvate dehydrogenase E2 component (dihydrolipoyllysine-residue acetyltransferase): dlat (144527699).
* Succinate semialdehyde <=> Succinate. Succinate semialdehyde + NAD+ + H2O <=> Succinate + NADH + H+ (R00713, EC 1.2.1.24). Catalysed by succinate-semialdehyde dehydrogenase: aldh5a1 (144519098).
* L-Glutamate <=> 2-Oxoglutarate. L-Glutamate + NAD+ + H2O <=> 2-Oxoglutarate + Ammonia + NADH + H+ (R00243, EC 1.4.1.3). Catalysed by glutamate dehydrogenase (NAD(P)+): glud1b, 144537726.
* 2-Oxoglutarate <=> Succinyl-CoA. 2-Oxoglutarate + CoA + NAD+ <=> Succinyl-CoA + CO2 + NADH + H+ (R08549, EC 1.2.1.105). Catalysed by 2-oxoglutarate dehydrogenase E1 component: ogdha (144518062), ogdhb (144531738), ogdhl (144532782); dihydrolipoyl dehydrogenase: dld; 2-oxoglutarate dehydrogenase E2 component (dihydrolipoamide succinyltransferase): 144533514, dlst (144534940).
* L-Glutamate <=> 4-Aminobutanoate. L-Glutamate <=> 4-Aminobutanoate + CO2 (R00261, EC 4.1.1.15). Catalysed by glutamate decarboxylase: 144525229.
* L-Glutamate <=> L-Glutamyl-tRNA(Glu). tRNA(Glu) + L-Glutamate + ATP <=> L-Glutamyl-tRNA(Glu) + Diphosphate + AMP (R05578, EC 6.1.1.17). Catalysed by glutamyl-tRNA synthetase: ears2 (144534052); bifunctional glutamyl/prolyl-tRNA synthetase: eprs1 (144533478).
* 5-Aminolevulinate <=> Porphobilinogen. 2 5-Aminolevulinate <=> Porphobilinogen + 2 H2O (R00036, EC 4.2.1.24). Catalysed by porphobilinogen synthase: alad (144531614).
* Porphobilinogen <=> Hydroxymethylbilane. 4 Porphobilinogen + H2O <=> Hydroxymethylbilane + 4 Ammonia (R00084, EC 2.5.1.61). Catalysed by hydroxymethylbilane synthase: 144515749.
* Hydroxymethylbilane <=> Uroporphyrinogen III. Hydroxymethylbilane <=> Uroporphyrinogen III + H2O (R03165, EC 4.2.1.75). Catalysed by uroporphyrinogen-III synthase: uros (144536302).
* Isocitrate <=> 2-Oxoglutarate. Isocitrate + NAD+ <=> 2-Oxoglutarate + CO2 + NADH + H+ (R00709, EC 1.1.1.41). Catalysed by isocitrate dehydrogenase (NAD+): 144513979, idh3b (144516573), idh3g (144520867), 144521346, idh3a (144522152).
* D-Ribose 5-phosphate <=> 5-Phospho-alpha-D-ribose 1-diphosphate. ATP + D-Ribose 5-phosphate <=> AMP + 5-Phospho-alpha-D-ribose 1-diphosphate (R01049, EC 2.7.6.1). Catalysed by ribose-phosphate pyrophosphokinase: 144512560, prps1b (144524533).
* L-Pipecolate <=> (S)-2,3,4,5-Tetrahydropyridine-2-carboxylate. L-Pipecolate + Oxygen <=> (S)-2,3,4,5-Tetrahydropyridine-2-carboxylate + Hydrogen peroxide (R02204, EC 1.5.3.7). Catalysed by sarcosine oxidase / L-pipecolate oxidase: pipox (144515205).
* 2-Phospho-D-glycerate <=> 3-Phospho-D-glycerate (R01518, EC 5.4.2.11). Catalysed by 2,3-bisphosphoglycerate-dependent phosphoglycerate mutase: pgam2 (144531570), 144532618, pgam1b (144535400); bisphosphoglycerate/phosphoglycerate mutase: bpgm (144522349).
* Homogentisate <=> 4-Maleylacetoacetate. Homogentisate + Oxygen <=> 4-Maleylacetoacetate (R02519, EC 1.13.11.5). Catalysed by homogentisate 1,2-dioxygenase: hgd (144537292).
* 4-Maleylacetoacetate <=> 4-Fumarylacetoacetate (R03181, EC 5.2.1.2). Catalysed by maleylacetoacetate isomerase: gstz1 (144535769).
* 3-Fumarylpyruvate <=> Fumarate + Pyruvate. 3-Fumarylpyruvate + H2O <=> Fumarate + Pyruvate (R01085, EC 3.7.1.5). Catalysed by acylpyruvate hydrolase: fahd1 (144530221).
* Gentisate aldehyde <=> 2,5-Dihydroxybenzoate. 2,5-Dihydroxybenzoate + Hydrogen peroxide <=> Gentisate aldehyde + Oxygen + H2O (R02657, EC 1.2.3.1). Catalysed by aldehyde oxidase: aox6 (144512898).
* S-(Hydroxymethyl)glutathione <=> S-Formylglutathione. S-(Hydroxymethyl)glutathione + NAD+ <=> S-Formylglutathione + NADH + H+ (R06983, EC 1.1.1.284). Catalysed by S-(hydroxymethyl)glutathione dehydrogenase / alcohol dehydrogenase: 144524121.
* S-Formylglutathione <=> Formate. S-Formylglutathione + H2O <=> Formate + Glutathione (R00527, EC 3.1.2.12). Catalysed by S-formylglutathione hydrolase: esd (144513689).
* 5-Methyltetrahydrofolate <=> 5,10-Methylenetetrahydrofolate. 5-Methyltetrahydrofolate + NADP+ <=> 5,10-Methylenetetrahydrofolate + NADPH + H+ (R01224, EC 1.5.1.53). Catalysed by methylenetetrahydrofolate reductase (NADPH): mthfr (144520442).
* Urate <=> 5-Hydroxyisourate. Urate + Oxygen + H2O <=> 5-Hydroxyisourate + Hydrogen peroxide (R02106, EC 1.7.3.3). Catalysed by urate oxidase: uox (144523351).
* 1,3,7-Trimethyluric acid <=> 3,6,8-Trimethylallantoin. 1,3,7-Trimethyluric acid + Oxygen + 2 H2O <=> 3,6,8-Trimethylallantoin + CO2 + Hydrogen peroxide (R07981, EC 1.7.3.3). Catalysed by urate oxidase: uox.
* 3'-Phosphoadenylyl sulfate <=> Adenylyl sulfate. 3'-Phosphoadenylyl sulfate + H2O <=> Adenylyl sulfate + Orthophosphate (R00508, EC 3.1.3.7). Catalysed by Golgi-resident PAP phosphatase: bpnt2 (144527013).
* Sulfite <=> Sulfate. Sulfite + Oxygen + H2O <=> Sulfate + Hydrogen peroxide (R00533, EC 1.8.3.1). Catalysed by sulfite oxidase: suox (144516735).
* Hydrogen sulfide <=> S-Sulfanylglutathione. Hydrogen sulfide + Glutathione + Quinone <=> S-Sulfanylglutathione + Hydroquinone (R11929, EC 1.8.5.8). Catalysed by eukaryotic sulfide quinone oxidoreductase: sqor (144522282).
* UDP-glucose <=> UDP-glucuronate. UDP-glucose + H2O + 2 NAD+ <=> UDP-glucuronate + 2 NADH + 2 H+ (R00286, EC 1.1.1.22). Catalysed by UDPglucose 6-dehydrogenase: ugdh (144524075).
* O-Phospho-L-serine <=> L-Serine. O-Phospho-L-serine + H2O <=> L-Serine + Orthophosphate (R00582, EC 3.1.3.3). Catalysed by phosphoserine phosphatase: psph (144515416).
* Ethanol <=> Acetaldehyde. Ethanol + NADP+ <=> Acetaldehyde + NADPH + H+ (R00746, EC 1.1.1.2). Catalysed by alcohol dehydrogenase (NADP+): akr1a1a (144517616), akr1a1b (144523709).
* Ethanol <=> Acetaldehyde. Ethanol + NAD+ <=> Acetaldehyde + NADH + H+ (R00754, EC 1.1.1.1). Catalysed by S-(hydroxymethyl)glutathione dehydrogenase / alcohol dehydrogenase: 144524121.
* D-Fructose 1-phosphate <=> Glycerone phosphate. D-Fructose 1-phosphate <=> Glycerone phosphate + D-Glyceraldehyde (R02568, EC 4.1.2.13). Catalysed by fructose-bisphosphate aldolase, class I: 144514195, aldob, aldocb, 144530616, aldoab.
* alpha-D-Glucose <=> beta-D-Glucose (R01602, EC 5.1.3.3). Catalysed by aldose 1-epimerase: galm (144532416).
* D-Glucono-1,5-lactone <=> D-Gluconic acid. D-Glucono-1,5-lactone + H2O <=> D-Gluconic acid (R01519, EC 3.1.1.17). Catalysed by gluconolactonase: rgn (144513320).
* beta-D-Glucose <=> beta-D-Glucose 6-phosphate. ATP + beta-D-Glucose <=> ADP + beta-D-Glucose 6-phosphate (R01600, EC 2.7.1.2). Catalysed by glucokinase: gck (144517662).
* alpha-D-Glucose <=> alpha-D-Glucose 6-phosphate. ATP + alpha-D-Glucose <=> ADP + alpha-D-Glucose 6-phosphate (R01786, EC 2.7.1.2). Catalysed by glucokinase: gck.
* D-Glucose 1-phosphate <=> alpha-D-Glucose 6-phosphate (R00959, EC 5.4.2.2). Catalysed by phosphoglucomutase: pgm1 (144523159), 144526444.
* Butanoyl-CoA <=> Crotonoyl-CoA. Butanoyl-CoA + FAD <=> FADH2 + Crotonoyl-CoA (R01175, EC 1.3.8.1). Catalysed by butyryl-CoA dehydrogenase: acads (144531862).
* D-Glucuronate <=> D-Glucuronate 1-phosphate. ATP + D-Glucuronate <=> ADP + D-Glucuronate 1-phosphate (R01476, EC 2.7.1.43). Catalysed by glucuronokinase: gkup (144515746).
* Pyridoxal <=> 4-Pyridoxate. Pyridoxal + Oxygen + H2O <=> 4-Pyridoxate + Hydrogen peroxide (R01709, EC 1.2.3.1). Catalysed by aldehyde oxidase: aox6.
* Pyridoxamine <=> Pyridoxal. Pyridoxamine + H2O + Oxygen <=> Pyridoxal + Ammonia + Hydrogen peroxide (R01710, EC 1.4.3.5). Catalysed by pyridoxamine 5'-phosphate oxidase: pnpo (144536206).
* Pyridoxine <=> Pyridoxal. Pyridoxine + Oxygen <=> Pyridoxal + Hydrogen peroxide (R01711, EC 1.4.3.5). Catalysed by pyridoxamine 5'-phosphate oxidase: pnpo.
* (S)-Lactate <=> Pyruvate. (S)-Lactate + NAD+ <=> Pyruvate + NADH + H+ (R00703, EC 1.1.1.27). Catalysed by L-lactate dehydrogenase: ldhba (144512101), ldhbb (144521550), ldha (144522445).
* epsilon-Caprolactone <=> 6-Hydroxyhexanoic acid. epsilon-Caprolactone + H2O <=> 6-Hydroxyhexanoic acid (R03751, EC 3.1.1.17). Catalysed by gluconolactonase: rgn.
* 6-Hydroxyhexanoic acid <=> Adipate semialdehyde. 6-Hydroxyhexanoic acid + NADP+ <=> Adipate semialdehyde + NADPH + H+ (R05231, EC 1.1.1.2). Catalysed by alcohol dehydrogenase (NADP+): akr1a1a, akr1a1b.
* 3-Hydroxy-3-(4-methylpent-3-en-1-yl)glutaryl-CoA <=> 7-Methyl-3-oxo-6-octenoyl-CoA. 3-Hydroxy-3-(4-methylpent-3-en-1-yl)glutaryl-CoA <=> 7-Methyl-3-oxo-6-octenoyl-CoA + Acetate (R08090, EC 4.1.3.4). Catalysed by hydroxymethylglutaryl-CoA lyase: hmgcl (144534856).
* 3-Hydroxy-5-methylhex-4-enoyl-CoA <=> 5-Methyl-3-oxo-4-hexenoyl-CoA. 3-Hydroxy-5-methylhex-4-enoyl-CoA + NAD+ <=> 5-Methyl-3-oxo-4-hexenoyl-CoA + NADH + H+ (R08094, EC 1.1.1.35). Catalysed by 3-hydroxyacyl-CoA dehydrogenase: hadh.
* O-Phospho-L-serine <=> 3-Phosphonooxypyruvate. O-Phospho-L-serine + 2-Oxoglutarate <=> 3-Phosphonooxypyruvate + L-Glutamate (R04173, EC 2.6.1.52). Catalysed by phosphoserine aminotransferase: psat1 (144518488).
* trans-3-Chloro-2-propene-1-ol <=> trans-3-Chloroallyl aldehyde. trans-3-Chloro-2-propene-1-ol + NAD+ <=> trans-3-Chloroallyl aldehyde + NADH + H+ (R05233, EC 1.1.1.1). Catalysed by S-(hydroxymethyl)glutathione dehydrogenase / alcohol dehydrogenase: 144524121.
* cis-3-Chloro-2-propene-1-ol <=> cis-3-Chloroallyl aldehyde. cis-3-Chloro-2-propene-1-ol + NAD+ <=> cis-3-Chloroallyl aldehyde + NADH + H+ (R05234, EC 1.1.1.1). Catalysed by S-(hydroxymethyl)glutathione dehydrogenase / alcohol dehydrogenase: 144524121.
* Phenylacetaldehyde <=> Phenylacetic acid. Phenylacetaldehyde + NAD+ + H2O <=> Phenylacetic acid + NADH + H+ (R02536, EC 1.2.1.5). Catalysed by aldehyde dehydrogenase (NAD(P)+): aldh3b4.
* Phenylacetaldehyde <=> Phenylacetic acid. Phenylacetaldehyde + NADP+ + H2O <=> Phenylacetic acid + NADPH + H+ (R02537, EC 1.2.1.5). Catalysed by aldehyde dehydrogenase (NAD(P)+): aldh3b4.
* 1-Hydroxymethylnaphthalene <=> 1-Naphthaldehyde. 1-Hydroxymethylnaphthalene + NAD+ <=> 1-Naphthaldehyde + NADH + H+ (R06917, EC 1.1.1.1). Catalysed by S-(hydroxymethyl)glutathione dehydrogenase / alcohol dehydrogenase: 144524121.
* (2-Naphthyl)methanol <=> 2-Naphthaldehyde. (2-Naphthyl)methanol + NAD+ <=> 2-Naphthaldehyde + NADH + H+ (R06927, EC 1.1.1.1). Catalysed by S-(hydroxymethyl)glutathione dehydrogenase / alcohol dehydrogenase: 144524121.

[Other genes on the map]
* amacr (144531873): alpha-methylacyl-CoA racemase [K01796; EC 5.1.99.4]
* fuom (144532725): L-fucose mutarotase [K02431; EC 5.1.3.29]

[Modules complete in this genome]
* Pentose phosphate pathway, oxidative phase, glucose-6P => ribulose-5P (M00006)
* Pentose phosphate pathway, non-oxidative phase, fructose-6P => ribose-5P (M00007)
